Transport in Gardnerella vaginalis
Subsystem of 2702.185 (emmamglass/bacterialvaginosis_interactions), a genome-scale metabolic model of Gardnerella vaginalis. It holds 66 reactions.
The model file names no subsystems; reactions are grouped by the subsystem or pathway that their identifiers have in BiGG, VMH, KEGG or MetaCyc, so a group may be only a fragment of its pathway.

reaction | equation | compartment | EC | gene rule | PMID
rxn08186_c: calcium (Ca+2) transport via diffusion (extracellular to periplasm) | Ca2+ [extracellular] <-> Ca2+ [cytosol] | several | - | - | -
rxn30265_c: Dipeptide transport (ala-his) | L-ala-L-his [extracellular] <-> L-ala-L-his [cytosol] | several | - | - | -
rxn29218_c: TRANS-RXN0-478.cp | Selenate [extracellular] + H2O [extracellular] + ATP [cytosol] <-> ADP [cytosol] + Phosphate [cytosol] + H+ [cytosol] + Selenate [cytosol] | several | - | - | -
rxn09851_c: fatty acid peroxisomal transport via ABC system | Tetradecenoyl-CoA [extracellular] + H2O [extracellular] + ATP [cytosol] <-> Tetradecenoyl-CoA [cytosol] + ADP [cytosol] + Phosphate [cytosol] + H+ [cytosol] | several | - | - | -
rxn13152_c: Acyl-[acyl-carrier-protein] transporter, mitochondrial | Acetyl-ACP [extracellular] <-> Acetyl-ACP [cytosol] | several | - | - | -
rxn29220_c: TRANS-RXN0-480.cp | Selenocysteine [extracellular] <-> Selenocysteine [cytosol] | several | - | - | -
rxn09789_c: 5-Methyltetrahydrofolate mitochondrial transport via diffusion | 5-Methyltetrahydrofolate [extracellular] <-> 5-Methyltetrahydrofolate [cytosol] | several | - | - | -
rxn32288_c: - | Malonyl-CoA [extracellular] <-> Malonyl-CoA [cytosol] | several | - | - | -
rxn09716_c: Quinolinate reversible mitochondrial transport | Quinolinate [extracellular] <-> Quinolinate [cytosol] | several | - | - | -
rxn08099_c: D-alanyl-D-alanine (DalaDala) transport via diffusion (extracellular to periplasm) | Ala-Ala [extracellular] <-> Ala-Ala [cytosol] | several | - | - | -
rxn30267_c: Dipeptide transport (ala-leu) | L-ala-L-leu [extracellular] <-> L-ala-L-leu [cytosol] | several | - | - | -
rxn08233_c: Chloride/Proton Antiport | 2 Cl- [extracellular] + H+ [extracellular] <-> H+ [cytosol] + 2 Cl- [cytosol] | several | - | - | -
rxn34519_c: Dicarboxylate/tricarboxylate carrier (oaa:icit) | Oxaloacetate [extracellular] + Isocitrate [extracellular] <-> Oxaloacetate [cytosol] + Isocitrate [cytosol] | several | - | - | -
rxn34518_c: Dicarboxylate/tricarboxylate carrier (oaa:cit) | Oxaloacetate [extracellular] + Citrate [extracellular] <-> Oxaloacetate [cytosol] + Citrate [cytosol] | several | - | - | -
rxn30532_c: Trithionate Reductase | Trithionate [extracellular] + Ubiquinol-8 [extracellular] <-> Ubiquinone-8 [cytosol] + Sulfite [cytosol] + H2S2O3 [cytosol] | several | - | - | -
rxn13752_c: Tetrathionate Reductase | Tetrathionate [extracellular] + methymenaquinol 7 [extracellular] <-> methylmenaquinone 7 [cytosol] + 2 H2S2O3 [cytosol] | several | - | - | -
rxn13679_c: Co(III) Reductase: S. oneidensis | 2 Co3+ [extracellular] + methymenaquinol 7 [extracellular] <-> 2 H+ [cytosol] + 2 Co2+ [cytosol] + methylmenaquinone 7 [cytosol] | several | - | - | -
rxn08242_c: cobalt transport in via permease (no H+) | Co2+ [extracellular] <-> Co2+ [cytosol] | several | - | - | -
rxn13746_c: Sulfite Reductase (methylmenaquinone) | Sulfite [extracellular] + 3 methymenaquinol 7 [extracellular] <-> 3 H2O [cytosol] + H2S [cytosol] + 3 methylmenaquinone 7 [cytosol] | several | - | - | -
rxn13703_c: Fe (III) Reductase (methylmenaquinone 7: 2H per 2 e-) | 2 fe3 [extracellular] + methymenaquinol 7 [extracellular] <-> 2 Fe2+ [cytosol] + 2 H+ [cytosol] + methylmenaquinone 7 [cytosol] | several | - | - | -
rxn30281_c: Dipeptide transport (met-ala) | L-met-L-ala [extracellular] <-> L-met-L-ala [cytosol] | several | - | - | -
rxn30269_c: Dipeptide transport (ala-gln) | L-ala-L-gln [extracellular] <-> L-ala-L-gln [cytosol] | several | - | - | -
rxn08303_c: dAMP transport via diffusion (extracellular to periplasm) | dAMP [extracellular] <-> dAMP [cytosol] | several | - | - | -
rxn12790_c: catechol transport via diffusion ( periplasm) | Catechol [extracellular] <-> Catechol [cytosol] | several | - | - | -
rxn09342_c: UDP-N-acetyl-D-glucosamine transport via diffusion (extracellular to periplasm) | UDP-N-acetylglucosamine [extracellular] <-> UDP-N-acetylglucosamine [cytosol] | several | - | - | -
rxn09798_c: 3-Methyl-2-oxopentanoate transport, diffusion, mitochondrial | 3MOP [extracellular] <-> 3MOP [cytosol] | several | - | - | -
rxn09732_c: all-trans-Octaprenyl diphosphate | Farnesylfarnesylgeraniol [extracellular] <-> Farnesylfarnesylgeraniol [cytosol] | several | - | - | -
rxn09190_c: L-Prolinylglycine transport via diffusion (extracellular to periplasm) | L-Prolinylglycine [extracellular] <-> L-Prolinylglycine [cytosol] | several | - | - | -
rxn13689_c: cytochrome-c reductase (ubiquinol8: 4 protons translocated) | 2 Cytochrome c3+ [extracellular] + 2 H+ [extracellular] + Ubiquinol-8 [extracellular] <-> 2 Cytochrome c2+ [cytosol] + 4 H+ [cytosol] + Ubiquinone-8 [cytosol] | several | 1.10.2.2 | - | -
rxn13664_c: L-Aspartate Oxidase | Sulfite [extracellular] + H2O [extracellular] + 2 Cytochrome c3+ [extracellular] <-> Sulfate [cytosol] + 3 H+ [cytosol] + 2 Cytochrome c2+ [cytosol] | several | - | - | -
rxn12811_c: sulfate transport via sodium symport | Sulfate [extracellular] + 2 Na+ [extracellular] <-> Sulfate [cytosol] + 2 Na+ [cytosol] | several | - | - | -
rxn29456_c: Trans-Rxnavi-26433.Ce.Brachyexp.Cpd0-1133_Cpd0-1133 | Celloheptaose [extracellular] <-> Celloheptaose [cytosol] | several | - | - | -
rxn09842_c: fatty acid peroxisomal transport | tetracosanoate [extracellular] <-> tetracosanoate [cytosol] | several | - | - | -
rxn09639_c: squalene endoplamic reticular transport | Supraene [extracellular] <-> Supraene [cytosol] | several | - | - | -
rxn13290_c: farnesyl diphosphate transport (mitochondrial) | Farnesyldiphosphate [extracellular] <-> Farnesyldiphosphate [cytosol] | several | - | - | -
rxn29219_c: TRANS-RXN0-479.cp | Selenite [extracellular] + H2O [extracellular] + ATP [cytosol] <-> ADP [cytosol] + Phosphate [cytosol] + H+ [cytosol] + Selenite [cytosol] | several | - | - | -
rxn08533_c: Fructoselysine transport via proton symport (periplasm) | fructoselysine [extracellular] + H+ [extracellular] <-> H+ [cytosol] + fructoselysine [cytosol] | several | - | - | -
rxn08009_c: LalaDgluMdapDala (pentapeptide) transport via diffusion (extracellular to periplasm) | L-alanine-D-glutamate-meso-2,6-diaminoheptanedioate-D-alanine [extracellular] <-> L-alanine-D-glutamate-meso-2,6-diaminoheptanedioate-D-alanine [cytosol] | several | - | - | -
rxn13096_c: Mitochondrial thiamine pyrophosphate carrier 1 | TPP [extracellular] <-> TPP [cytosol] | several | - | - | -
rxn05616_c: magnesium transport in/out via permease (no H+) | Mg [extracellular] <-> Mg [cytosol] | several | 1.A.35.-.- | - | -
rxn08947_c: manganese transport in via permease (no H+) | Mn2+ [extracellular] <-> Mn2+ [cytosol] | several | - | - | -
rxn31584_c: Light_rxn_1 | 2 NADPH [cytosol] + O2 [cytosol] + 14 H+ [cytosol] -> 2 H2O [extracellular] + 2 NADP [cytosol] + 12 H+ [extracellular] | several | - | - | -
rxn13396_c: sphinganine 1-phosphate endoplasmic reticular transport | Sphinganine 1-phosphate [extracellular] <-> Sphinganine 1-phosphate [cytosol] | several | - | - | -
rxn09799_c: 3-methyl-2-oxobutanoate transport, diffusion, mitochondrial | 3-Methyl-2-oxobutanoate [extracellular] <-> 3-Methyl-2-oxobutanoate [cytosol] | several | - | - | -
rxn31570_c: Intracellular_FADH2_transport | FADH2 [extracellular] <-> FADH2 [cytosol] | several | - | - | -
rxn13157_c: Acyl-[acyl-carrier-protein] transporter, mitochondrial | hexadecanoyl-acp [extracellular] <-> hexadecanoyl-acp [cytosol] | several | - | - | -
rxn13121_c: Transport of dethiobiotin, mitochondrial | Dethiobiotin [extracellular] <-> Dethiobiotin [cytosol] | several | - | - | -
rxn42988_c: Cotransport of L-serine and H+ | 2 L-Serine [extracellular] + 2 H+ [extracellular] <-> 2 L-Serine [cytosol] + 2 H+ [cytosol] | several | - | - | -
rxn05152_c: Atp Phosphohydrolase (Polar-Amino-Acid-Importing) | L-Aspartate [extracellular] + H2O [extracellular] + ATP [cytosol] -> ADP [cytosol] + Phosphate [cytosol] + L-Aspartate [cytosol] + H+ [cytosol] | several | 3.6.3.21 | - | -
rxn05168_c: Nonpolar-Amino-Acid-Transporting Atpase | L-Valine [extracellular] + H2O [extracellular] + ATP [cytosol] -> ADP [cytosol] + Phosphate [cytosol] + H+ [cytosol] + L-Valine [cytosol] | several | 3.6.3.22 | - | -
rxn40745_c: Cotransport of L-phenylalanine and H+ | 2 L-Phenylalanine [extracellular] + 2 H+ [extracellular] <-> 2 L-Phenylalanine [cytosol] + 2 H+ [cytosol] | several | - | - | -
rxn47859_c: Cotransport of L-alanine and H+ | 2 L-Alanine [extracellular] + 2 H+ [extracellular] <-> 2 L-Alanine [cytosol] + 2 H+ [cytosol] | several | - | - | -
rxn05151_c: Atp Phosphohydrolase (Polar-Amino-Acid-Importing) | L-Lysine [extracellular] + H2O [extracellular] + ATP [cytosol] -> ADP [cytosol] + Phosphate [cytosol] + L-Lysine [cytosol] + H+ [cytosol] | several | 3.6.3.21 | - | -
rxn47074_c: Cotransport of L-cysteine and H+ | 2 H+ [extracellular] + 2 L-Cysteine [extracellular] <-> 2 H+ [cytosol] + 2 L-Cysteine [cytosol] | several | - | - | -
rxn05220_c: Trans-Rxnbwi-115362.Ce.Maizeexp.Asn_Asn | L-Asparagine [extracellular] <-> L-Asparagine [cytosol] | several | - | - | -
rxn32502_c: - | L-Glutamate [extracellular] + L-Proline [extracellular] <-> L-Glutamate [cytosol] + L-Proline [cytosol] | several | - | - | -
rxn10577_c: Nitrogen exchange, diffusion | N2 [extracellular] <-> N2 [cytosol] | several | - | - | -
rxn44825_c: Cotransport of L-histidine and H+ | 2 H+ [extracellular] + 2 L-Histidine [extracellular] <-> 2 H+ [cytosol] + 2 L-Histidine [cytosol] | several | - | - | -
rxn05300_c: Trans-Rxnbwi-115637.Ce.Maizeexp.Thr_Thr | H+ [extracellular] + L-Threonine [extracellular] <-> H+ [cytosol] + L-Threonine [cytosol] | several | - | - | -
rxn27379_c: sodium independent glutamine/arginine exchange | L-Arginine [extracellular] + L-Glutamine [extracellular] <-> L-Arginine [cytosol] + L-Glutamine [cytosol] | several | - | - | -
rxn47471_c: Cotransport of L-methionine and H+ | 2 L-Methionine [extracellular] + 2 H+ [extracellular] <-> 2 L-Methionine [cytosol] + 2 H+ [cytosol] | several | - | - | -
rxn05244_c: Trans-Rxnbwi-115637.Ce.Maizeexp.Ile_Ile | H+ [extracellular] + L-Isoleucine [extracellular] <-> H+ [cytosol] + L-Isoleucine [cytosol] | several | - | - | -
rxn46214_c: Cotransport of L-leucine and H+ | 2 H+ [extracellular] + 2 L-Leucine [extracellular] <-> 2 H+ [cytosol] + 2 L-Leucine [cytosol] | several | - | - | -
rxn05222_c: tryptophan uptake | L-Tryptophan [extracellular] <-> L-Tryptophan [cytosol] | several | - | - | -
rxn09339_c: L-tyrosine transport via diffusion (extracellular to periplasm) | L-Tyrosine [extracellular] <-> L-Tyrosine [cytosol] | several | - | - | -
rxn42058_c: Cotransport of L-glycine and H+ | 2 Glycine [extracellular] + 2 H+ [extracellular] <-> 2 Glycine [cytosol] + 2 H+ [cytosol] | several | - | - | -